Nitrotoluene degradation in Francisella tularensis subsp. tularensis (strain NE061598)
Subsystem of Path2Models BMID000000142443, a genome-scale metabolic model of Francisella tularensis subsp. tularensis (strain NE061598). It holds 3 reactions and 1 gene.
The model assigns no subsystems; reactions are grouped by the KEGG pathway of their KEGG reaction, so a group may be only a fragment of its pathway. Arrows are two-way because the pipeline did not curate directions.

1. R08042, EC 1.-.-.-
   H2O + 2-hydroxylamino-4,6-dinitrotoluene + 2 NAD(+) <=> 2 H(+) + 2 NADH(2-) + 2,4,6-trinitrotoluene  (intracellular)
   Genes: NE061598_01710
   KEGG R08042

2. R08017, EC 1.-.-.-
   2 H(+) + 2 NADH(2-) + 2,4,6-trinitrotoluene <=> 4-hydroxylamino-2,6-dinitrotoluene + H2O + 2 NAD(+)  (intracellular)
   Genes: NE061598_01710
   KEGG R08017

3. R08014, EC 1.-.-.-, 1.7.1.-
   2 H(+) + 2,4,6-trinitrotoluene + 2 NADPH <=> 4-hydroxylamino-2,6-dinitrotoluene + H2O + 2 NADP(+)  (intracellular)
   Genes: NE061598_01710
   KEGG R08014